One subsystem of reduced_model_S10 (LewisLabUCSD/iCHO3K), a genome-scale metabolic model of an organism or community that the file does not name: 4 reactions and 1 gene.

1. Lipoprotein Lipase
   hdl (high-density lipoprotein) → 20 chsterol c + 160 cholesterol ester + hdl-remnant (high-density lipoprotein)  (extracellular space)
   Genes: Lpl

2. Lipoprotein Lipase
   ldl (low-density lipoprotein) → 680 chsterol c + 1515 cholesterol ester + ldl-remnant (low-density lipoprotein)  (extracellular space)
   Genes: Lpl

3. Protein Degradation
   349 atp c10h12n5o13p3 + 349 h2o + apotransferin → 27 l-argininium(1+) + 45 l-aspartate(1-) + 34 l-asparagine + 17 l-glutamine + 42 l-glutamate(1-) + 61 l-alanine + 349 phosphate + 32 l-proline + 10 l-methionine + 19 l-histidine + 349 adp c10h12n5o10p2 + 41 l-serine + 52 glycine + 30 l-threonine + 40 l-cysteine + 15 l-isoleucine + 65 l-leucine + 58 l-lysinium(1+) + 28 l-phenylalanine + 8 l-tryptophan + 26 l-tyrosine + 48 l-valine  (cytosol)

4. Protein Degradation
   43 h2o + 43 atp c10h12n5o13p3 + mitoapo-acp → 3 l-alanine + 3 glycine + l-asparagine + 13 l-aspartate(1-) + 9 l-glutamate(1-) + l-argininium(1+) + 5 l-proline + 43 adp c10h12n5o10p2 + 43 phosphate + 3 l-glutamine + 3 l-serine + l-threonine + l-cysteine + 5 l-methionine + 3 l-phenylalanine + 4 l-tyrosine + 8 l-isoleucine + 10 l-leucine + 7 l-lysinium(1+) + 6 l-valine + l-histidine  (mitochondrion)

Subsystem: PROTEIN DEGRADATION